2,4,5-trichlorophenoxyacetate degradation in an organism or community that the file does not name
Subsystem of filtered-Reactions.tbl (DriesClose/Validation-PaRMMoSaHN), a genome-scale metabolic model of an organism or community that the file does not name. It holds 3 reactions and 1 gene.

reaction | equation | compartment | EC | gene rule | PMID
rxn02141_c0: 3-oxoadipate:NAD+ oxidoreductase | H+ + NADH + Maleylacetate -> NAD + 3-Oxoadipate | cytosol | 1.3.1.32 | OCPOBL_13455 | -
rxn02142_c0: 3-oxoadipate:NADP+ oxidoreductase | H+ + NADPH + Maleylacetate -> NADP + 3-Oxoadipate | cytosol | 1.3.1.32 | OCPOBL_13455 | -
rxn16086_c0: maleylacetate reductase | H+ + NADH + 5-Methylmaleylacetate -> NAD + 2-Methyl-3-oxoadipate | cytosol | 1.3.1.32 | OCPOBL_13455 | -